# De Novo Triacylglycerol Biosynthesis TG(18:4(6Z,9Z,12Z,15Z)/20:2(11Z,14Z)/20:3(8Z,11Z,14Z)) (SMP0076064, PW077080)

Organism: Bos taurus
Category: Metabolic

## Summary
A triglyceride (TG, triacylglycerol, TAG, or triacylglyceride) is an ester derived from glycerol and three fatty acids. Triglycerides are the main constituents of body fat in humans and other animals, as well as vegetable fat. They are also present in the blood to enable the bidirectional transference of adipose fat and blood glucose from the liver, and are a major component of human skin oils (Wikipedia). De novo biosynthesis of triglycerides is also known as the phosphatidic acid pathway, and it is mainly associated with the liver and adipose tissue. All membrane-localized enzymes are coloured dark green in the image. First, dihydroxyacetone phosphate (or glycerone phosphate) from glycolysis is used by the cytosolic enzyme glycerol-3-phosphate dehydrogenase [NAD(+)] to synthesize sn-glycerol 3-phosphate. Second, the mitochondrial outer membrane enzyme glycerol-3-phosphate acyltransferase esterifies an acyl-group to the sn-1 position of sn-glycerol 3-phosphate to form 1-acyl-sn-glycerol 3-phosphate (lysophosphatidic acid or LPA). The next three steps are localized to the endoplasmic reticulum membrane. The enzyme 1-acyl-sn-glycerol-3-phosphate acyltransferase converts LPA into phosphatidic acid (1,2-diacyl-sn-glycerol 3-phosphate) by esterifying an acyl-group to the sn-2 position of the glycerol backbone. Next, magnesium-dependent phosphatidate phosphatase catalyzes the conversion of phosphatidic acid into diacylglycerol. Last, the enzyme diacylglycerol O-acyltransferase synthesizes triacylglycerol from diacylglycerol and a fatty acyl-CoA.

## Reactions and transport
1. NADH + Dihydroxyacetone phosphate + Hydrogen Ion => NAD + Glycerol 3-phosphate; catalyst: Glycerol-3-phosphate dehydrogenase [NAD(+)], cytoplasmic (GPD1)
2. Glycerol 3-phosphate + Stearidonoyl-CoA => Coenzyme A + LPA(18:4(6Z,9Z,12Z,15Z)/0:0); catalyst: Dihydroxyacetone phosphate acyltransferase (GNPAT)
3. Transport: LPA(18:4(6Z,9Z,12Z,15Z)/0:0) [Mitochondrial Outer Membrane] => LPA(18:4(6Z,9Z,12Z,15Z)/0:0) [Endoplasmic Reticulum Membrane]
4. LPA(18:4(6Z,9Z,12Z,15Z)/0:0) + Eicosadienoyl-CoA => Coenzyme A + PA(18:4(6Z,9Z,12Z,15Z)/20:2(11Z,14Z)); catalyst: 1-acyl-sn-glycerol-3-phosphate acyltransferase alpha (AGPAT1)
5. Water + PA(18:4(6Z,9Z,12Z,15Z)/20:2(11Z,14Z)) => DG(18:4(6Z,9Z,12Z,15Z)/20:2(11Z,14Z)/0:0) + Phosphate; catalyst: Lipin 1 (LPIN1)
6. Dihomo-gamma-Linolenoyl-CoA + DG(18:4(6Z,9Z,12Z,15Z)/20:2(11Z,14Z)/0:0) => Coenzyme A + TG(18:4(6Z,9Z,12Z,15Z)/20:2(11Z,14Z)/20:3(8Z,11Z,14Z)); catalyst: Diacylglycerol O-acyltransferase 1 (DGAT1)

## Linked pathways
Glycolysis via Dihydroxyacetone phosphate

## Proteins
Glycerol-3-phosphate dehydrogenase [NAD(+)], cytoplasmic (GPD1, Q5EA88); Dihydroxyacetone phosphate acyltransferase (GNPAT, A4IF87); Lipin 1 (LPIN1, E1BPE8); Diacylglycerol O-acyltransferase 1 (DGAT1, Q8MK44); 1-acyl-sn-glycerol-3-phosphate acyltransferase alpha (AGPAT1, Q95JH2)

## Metabolites
Coenzyme A; DG(18:4(6Z,9Z,12Z,15Z)/20:2(11Z,14Z)/0:0); Dihomo-gamma-Linolenoyl-CoA; Dihydroxyacetone phosphate; Eicosadienoyl-CoA; Glycerol 3-phosphate; Hydrogen Ion; LPA(18:4(6Z,9Z,12Z,15Z)/0:0); NAD; NADH; PA(18:4(6Z,9Z,12Z,15Z)/20:2(11Z,14Z)); Phosphate; Stearidonoyl-CoA; TG(18:4(6Z,9Z,12Z,15Z)/20:2(11Z,14Z)/20:3(8Z,11Z,14Z)); Water